One subsystem of Generic genome-scale metabolic model of Homo sapiens (QuantitativeBiology/ai-hackathon-humangem), a genome-scale metabolic model of Homo sapiens: 95 reactions and 69 genes.

- (alpha-D-mannosyl)2-beta-D-mannosyl-N-acetylglucosamine + 2 H2O → beta-1,4-mannose-N-acetylglucosamine + 2 mannose in the cytosol. Alpha-Mannosidase (EC 3.2.1.24), encoded by MAN2C1. MetaNetX MNXR96148.
- de-Fuc form of PA6 (wo peptide linkage) + H2O → de-Fuc, GlcNAc removed PA6 (wo peptide linkage) + N-acetylglucosamine in the cytosol. Endo-Beta-N-Acetylglucosaminidase (EC 3.2.1.96), encoded by ENGASE. PMID 12114544. MetaNetX MNXR97919.
- de-Fuc, GlcNAc removed PA6 (wo peptide linkage) + 2 H2O → l2n2m2mn + 2 N-acetylneuraminate in the cytosol. Sialidase (EC 3.2.1.18), encoded by NEU2 or NEU4. PMID 10191093. MetaNetX MNXR104385.
- H2O + n2m2nm → n2m2nmn + N-acetylglucosamine in the cytosol. Endo-Beta-N-Acetylglucosaminidase (EC 3.2.1.96), encoded by ENGASE. PMID 12114544. MetaNetX MNXR97920.
- (alpha-D-Glucosyl)-(alpha-D-mannosyl)8-beta-D-mannosyl-diacetylchitobiosyl-L-asparagine (protein) + H2O → (alpha-D-mannosyl)7-beta-D-mannosyl-diacetylchitobiosyl-L-asparagine, isoform A (protein) + Glucose-1,3-Mannose Oligosaccharide in the Golgi apparatus. Endomannosidase (Glc1Man-Producing), Golgi Apparatus, no gene assigned. PMID 11007802, 12770767. MetaNetX MNXR97926.
- (alpha-D-mannosyl)7-beta-D-mannosyl-diacetylchitobiosyl-L-asparagine, isoform A (protein) + H2O → (alpha-D-mannosyl)6-beta-D-mannosyl-diacetylchitobiosyl-L-asparagine (protein) (A) + mannose in the Golgi apparatus. mannosyl-oligosaccharide 1,2-alpha-mannosidase (EC 3.2.1.113), encoded by MAN1A1 or MAN1C1 or MAN1B1 or MAN1A2. MetaNetX MNXR101646.
- (alpha-D-mannosyl)6-beta-D-mannosyl-diacetylchitobiosyl-L-asparagine (protein) (A) + H2O → (alpha-D-mannosyl)5-beta-D-mannosyl-diacetylchitobiosyl-L-asparagine (protein) (C) + mannose in the Golgi apparatus. mannosyl-oligosaccharide 1,2-alpha-mannosidase (EC 3.2.1.113), encoded by MAN1A1 or MAN1C1 or MAN1B1 or MAN1A2. MetaNetX MNXR101644.
- (alpha-D-mannosyl)5-beta-D-mannosyl-diacetylchitobiosyl-L-asparagine (protein) (C) + H2O → (alpha-D-mannosyl)4-beta-D-mannosyl-diacetylchitobiosyl-L-asparagine (protein) + mannose in the Golgi apparatus. mannosyl-oligosaccharide 1,2-alpha-mannosidase (EC 3.2.1.113), encoded by MAN1A1 or MAN1C1 or MAN1B1 or MAN1A2. MetaNetX MNXR101638.
- (alpha-D-mannosyl)4-beta-D-mannosyl-diacetylchitobiosyl-L-asparagine (protein) + UDP-N-acetylglucosamine → H+ + nm4masn + UDP in the Golgi apparatus. alpha-1,3-mannosyl-glycoprotein 2-beta-N-acetylglucosaminyltransferase (EC 2.4.1.101), encoded by MGAT1. MetaNetX MNXR101288.
- 2 H2O + nm4masn → 2 mannose + nm2masn in the Golgi apparatus. mannosyl-oligosaccharide 1,3-1,6-alpha-mannosidase (nm4masn) (EC 3.2.1.114), encoded by MAN2A1 or MAN2A2. MetaNetX MNXR101283.
- nm2masn + UDP-N-acetylglucosamine → H+ + n2m2masn + UDP in the Golgi apparatus. alpha-1,6-mannosyl-glycoprotein 2-beta-N-acetylglucosaminyltransferase (nm2masn) (EC 2.4.1.143), encoded by MGAT2. MetaNetX MNXR101310.
- n2m2masn + UDP-N-acetylglucosamine → H+ + n2m2nmasn + UDP in the Golgi apparatus. beta-1,4-mannosyl-glycoprotein 4-beta-N-acetylglucosaminyltransferase (n2m2masn) (EC 2.4.1.144), encoded by MGAT3. Rhea 15509; KEGG R05986; MetaNetX MNXR101293, MNXR109977.
- n2m2masn + UDP-N-acetylglucosamine → G00020 + H+ + UDP in the Golgi apparatus. n2m2masn to G00020 conversion (EC 2.4.1.145), encoded by MGAT4A or MGAT4B or MGAT4C. Rhea 16057; KEGG R05987; MetaNetX MNXR109978.
- G00020 + UDP-N-acetylglucosamine → G00021 + H+ + UDP in the Golgi apparatus. alpha-1,6-mannosylglycoprotein 6-beta-N-acetylglucosaminyltransferase (G00020) (EC 2.4.1.155), encoded by MGAT5. Rhea 16921; KEGG R05991; MetaNetX MNXR109982.
- G00021 + UDP-N-acetylglucosamine → G00022 + H+ + UDP in the Golgi apparatus. MGAT4 (G00021) (EC 2.4.1.201), encoded by MGAT4C. PMID 10570912. Rhea 19945; KEGG R05992; MetaNetX MNXR109983.
- GDP-L-fucose + n2m2masn → fn2m2masn + GDP + H+ in the Golgi apparatus. fucosyltransferase (GDP-L-fucose) (EC 2.4.1.68), encoded by FUT8. MetaNetX MNXR99085.
- fn2m2masn + 2 UDP-galactose → 2 H+ + l2fn2m2masn + 2 UDP in the Golgi apparatus. beta-N-acetylglucosaminylglycopeptide beta-1,4-galactosyltransferase (fn2m2masn) (EC 2.4.1.38), encoded by B4GALT1 or B4GALT2 or B4GALT5 or B4GALT3. MetaNetX MNXR99822.
- 2 CMP-N-acetylneuraminate + l2fn2m2masn → 2 CMP + 2 H+ + PA6 in the Golgi apparatus. beta-galactoside alpha-(2,6)-sialyltransferase (CMP-N-acetylneuraminate) (EC 2.4.3.1), encoded by ST6GAL1 or ST6GAL2. MetaNetX MNXR104148.
- n2m2masn + UDP-N-acetylglucosamine → H+ + n3m2masn + UDP in the Golgi apparatus. n2m2masn to n3m2masn conversion (EC 2.4.1.145), encoded by MGAT4A or MGAT4B or MGAT4C. MetaNetX MNXR101292.
- n3m2masn + UDP-N-acetylglucosamine → H+ + n4m2masn + UDP in the Golgi apparatus. alpha-1,6-mannosylglycoprotein 6-beta-N-acetylglucosaminyltransferase (n3m2masn) (EC 2.4.1.155), encoded by MGAT5. MetaNetX MNXR101308.
- n4m2masn + UDP-N-acetylglucosamine → H+ + n5m2masn + UDP in the Golgi apparatus. n4m2masn to n5m2masn conversion, no gene assigned. MetaNetX MNXR101304.
- (alpha-D-mannosyl)7-beta-D-mannosyl-diacetylchitobiosyl-L-asparagine, isoform A (protein) + H2O → (alpha-D-mannosyl)6-beta-D-mannosyl-diacetylchitobiosyl-L-asparagine (protein) (C) + mannose in the Golgi apparatus. mannosyl-oligosaccharide 1,2-alpha-mannosidase (EC 3.2.1.113), encoded by MAN1A1 or MAN1C1 or MAN1B1 or MAN1A2. MetaNetX MNXR101649.
- (alpha-D-mannosyl)6-beta-D-mannosyl-diacetylchitobiosyl-L-asparagine (protein) (C) + H2O → (alpha-D-mannosyl)5-beta-D-mannosyl-diacetylchitobiosyl-L-asparagine (protein) (C) + mannose in the Golgi apparatus. mannosyl-oligosaccharide 1,2-alpha-mannosidase (EC 3.2.1.113), encoded by MAN1A1 or MAN1C1 or MAN1B1 or MAN1A2. MetaNetX MNXR101645.
- (alpha-D-Glucosyl)2-(alpha-D-mannosyl)8-beta-D-mannosyl-diacetylchitobiosyl-L-asparagine (protein) + H2O → (alpha-D-mannosyl)7-beta-D-mannosyl-diacetylchitobiosyl-L-asparagine, isoform A (protein) + (2)[Glucose-1,3]-Mannose Oligosaccharide in the Golgi apparatus. Endomannosidase (Glc2Man-Producing), Golgi Apparatus (EC 3.2.1.96), no gene assigned. PMID 11007802, 12770767. MetaNetX MNXR97927.
- (alpha-D-Glucosyl)3-(alpha-D-mannosyl)8-beta-D-mannosyl-diacetylchitobiosyl-L-asparagine (protein) + H2O → (alpha-D-mannosyl)7-beta-D-mannosyl-diacetylchitobiosyl-L-asparagine, isoform A (protein) + Glucose-1,2-(2)[Glucose-1,3]-Mannose Oligosaccharide in the Golgi apparatus. Endomannosidase (Glc3Man-Producing), Golgi Apparatus (EC 3.2.1.96), no gene assigned. PMID 11007802, 12770767. MetaNetX MNXR97928.
- glucosyl-(alpha-D-mannosyl)7-beta-D-mannosyl-diacetylchitobiosyl-L-asparagine, isoform C (protein) + H2O → (alpha-D-mannosyl)6-beta-D-mannosyl-diacetylchitobiosyl-L-asparagine (protein) (C) + Glucose-1,3-Mannose Oligosaccharide in the Golgi apparatus. Endomannosidase (M6Masnc-Producing), Golgi Apparatus (EC 3.2.1.96), no gene assigned. PMID 11007802. MetaNetX MNXR97929.
- glucosyl-(alpha-D-mannosyl)7-beta-D-mannosyl-diacetylchitobiosyl-L-asparagine, isoform B (protein) + H2O → (alpha-D-mannosyl)6-beta-D-mannosyl-diacetylchitobiosyl-L-asparagine (protein) (B2) + Glucose-1,3-Mannose Oligosaccharide in the Golgi apparatus. Endomannosidase (M6Masnb2-Producing), Golgi Apparatus (EC 3.2.1.96), no gene assigned. MetaNetX MNXR97930.
- (alpha-D-mannosyl)6-beta-D-mannosyl-diacetylchitobiosyl-L-asparagine (protein) (B2) + H2O → (alpha-D-mannosyl)5-beta-D-mannosyl-diacetylchitobiosyl-L-asparagine (protein) (B1) + mannose in the Golgi apparatus. mannosyl-oligosaccharide 1,2-alpha-mannosidase (EC 3.2.1.113), encoded by MAN1A1 or MAN1C1 or MAN1B1 or MAN1A2. MetaNetX MNXR101642.
- (alpha-D-mannosyl)5-beta-D-mannosyl-diacetylchitobiosyl-L-asparagine (protein) (B1) + H2O → (alpha-D-mannosyl)4-beta-D-mannosyl-diacetylchitobiosyl-L-asparagine (protein) + mannose in the Golgi apparatus. mannosyl-oligosaccharide 1,2-alpha-mannosidase (EC 3.2.1.113), encoded by MAN1A1 or MAN1C1 or MAN1B1 or MAN1A2. MetaNetX MNXR101639.
- (alpha-D-mannosyl)6-beta-D-mannosyl-diacetylchitobiosyl-L-asparagine (protein) (B2) + H2O → (alpha-D-mannosyl)5-beta-D-mannosyl-diacetylchitobiosyl-L-asparagine (protein) (B2) + mannose in the Golgi apparatus. mannosyl-oligosaccharide 1,2-alpha-mannosidase (EC 3.2.1.113), encoded by MAN1A1 or MAN1C1 or MAN1B1 or MAN1A2. MetaNetX MNXR101643.
- (alpha-D-mannosyl)5-beta-D-mannosyl-diacetylchitobiosyl-L-asparagine (protein) (B2) + H2O → (alpha-D-mannosyl)4-beta-D-mannosyl-diacetylchitobiosyl-L-asparagine (protein) + mannose in the Golgi apparatus. mannosyl-oligosaccharide 1,2-alpha-mannosidase (EC 3.2.1.113), encoded by MAN1A1 or MAN1C1 or MAN1B1 or MAN1A2. MetaNetX MNXR101640.
- glucosyl-(alpha-D-mannosyl)6-beta-D-mannosyl-diacetylchitobiosyl-L-asparagine (protein) + H2O → (alpha-D-mannosyl)5-beta-D-mannosyl-diacetylchitobiosyl-L-asparagine (protein) (B1) + Glucose-1,3-Mannose Oligosaccharide in the Golgi apparatus. Endomannosidase (M5Masnb1-Producing), Golgi Apparatus (EC 3.2.1.96), no gene assigned. MetaNetX MNXR97931.
- dimethylallyl-PP + farnesyl-PP → PPi + trans,trans,cis-geranyl-geranyl-pp in the cytosol. (2E,6E)-farnesyl diphosphate synthase (dimethylallyl-PP) (EC 2.5.1.10), encoded by GGPS1 or FDPS. PMID 9741684, 9054372. MetaNetX MNXR206687.
- 16 isopentenyl-pPP + trans,trans,cis-geranyl-geranyl-pp → dehydrodolichol-diphosphate + 16 PPi in the cytosol. dehydrodolichyl diphosphate synthase subunit (isopentenyl-pPP) (EC 2.5.1.87), encoded by DHDDS. Rhea 53008; KEGG R05556.
- dehydrodolichol-diphosphate + H2O → dehydrodolichol-phosphate + H+ + Pi in the cytosol. dehydrodolichol-diphosphate hydrolysis, no gene assigned.
- dehydrodolichol-phosphate + H2O → dehydrodolichol + Pi in the cytosol. dehydrodolichol-phosphate hydrolysis, no gene assigned.
- dehydrodolichol + H+ + NADPH → dolichol + NADP+ in the cytosol. dehydrodolichol reduction, no gene assigned.
- dolichol [endoplasmic reticulum] ⇌ dolichol [cytosol]. Dolichol Diffusion, Human (Uterus) (EC 3.6.1.43), no gene assigned. MetaNetX MNXR142800.
- CTP + dolichol → CDP + dolichyl-phosphate + H+ in the cytosol. CTP:dolichol O-phosphotransferase (EC 2.7.1.108), encoded by DOLK. Rhea 13133; KEGG R01018; MetaNetX MNXR147136.
- dolichyl-phosphate + UDP-glucose → dolichyl-D-glucosyl-phosphate + UDP in the cytosol. UDPglucose:Dolichyl-Phosphate Beta-D-Glucosyltransferase (Liver) (EC 2.4.1.117), encoded by ALG5. PMID 8280060.
- dolichyl-D-glucosyl-phosphate [cytosol] → dolichyl-D-glucosyl-phosphate [endoplasmic reticulum]. Dolichyl Beta-D-Glucosyl Phosphate Flippase (Liver), no gene assigned. PMID 12137737. MetaNetX MNXR142795.
- dolichyl-D-glucosyl-phosphate + G00007 → dolichyl-phosphate + G10598 + H+ in the endoplasmic reticulum. ALG6 alpha-1,3-glucosyltransferase (EC 2.4.1.267), encoded by ALG6. Rhea 30635; KEGG R06262; MetaNetX MNXR110096.
- dolichyl-phosphate + H2O → dolichol + Pi in the endoplasmic reticulum. ALG10 alpha-1,2-glucosyltransferase (dolichyl-phosphate) (EC 2.4.1.256), encoded by ALG10. KEGG R01003; MetaNetX MNXR147118.
- dolichyl-phosphate + UDP-glucose → dolichyl-D-glucosyl-phosphate + UDP in the endoplasmic reticulum. UDPglucose:dolichyl-phosphate beta-D-glucosyltransferase (EC 2.4.1.117), encoded by ALG5. Rhea 15401; KEGG R01005.
- dolichyl-D-glucosyl-phosphate + G10598 → dolichyl-phosphate + G10599 + H+ in the endoplasmic reticulum. ALG8 alpha-1,3-glucosyltransferase (EC 2.4.1.265), encoded by ALG8. Rhea 31307; KEGG R06263; MetaNetX MNXR110097.
- dolichyl-D-glucosyl-phosphate + G10599 → (Glc)3 (GlcNAc)2 (Man)9 (PP-Dol)1 + dolichyl-phosphate + H+ in the endoplasmic reticulum. dolichyl-D-glucosyl-phosphate to G00008 conversion (EC 2.4.1.256), encoded by ALG10 or ALG10B or ALG8. Rhea 29543; KEGG R06264; MetaNetX MNXR110098.
- (Glc)3 (GlcNAc)2 (Man)9 (PP-Dol)1 + [protein]-L-asparagine → (alpha-D-Glucosyl)3-(alpha-D-mannosyl)8-beta-D-mannosyl-diacetylchitobiosyl-L-asparagine (protein) + dolichyl-diphosphate + H+ in the endoplasmic reticulum. dolichyl-diphosphooligosaccharide-protein glycotransferase (G00008) (EC 2.4.99.18), encoded by (RPN2 and DAD1 and STT3A and RPN1 and DDOST) or (TUSC3 and RPN2 and DAD1 and STT3B and RPN1 and DDOST).
- (alpha-D-Glucosyl)3-(alpha-D-mannosyl)8-beta-D-mannosyl-diacetylchitobiosyl-L-asparagine (protein) + H2O → (alpha-D-Glucosyl)2-(alpha-D-mannosyl)8-beta-D-mannosyl-diacetylchitobiosyl-L-asparagine (protein) + glucose in the endoplasmic reticulum. mannosyl-oligosaccharide glucosidase (EC 3.2.1.106), encoded by MOGS. MetaNetX MNXR101502.
- (alpha-D-Glucosyl)2-(alpha-D-mannosyl)8-beta-D-mannosyl-diacetylchitobiosyl-L-asparagine (protein) + H2O → (alpha-D-Glucosyl)-(alpha-D-mannosyl)8-beta-D-mannosyl-diacetylchitobiosyl-L-asparagine (protein) + glucose in the endoplasmic reticulum. glucosidase II alpha subunit (EC 3.2.1.84), encoded by GANAB. MetaNetX MNXR101506.
- (alpha-D-Glucosyl)-(alpha-D-mannosyl)8-beta-D-mannosyl-diacetylchitobiosyl-L-asparagine (protein) + H2O → glucosyl-(alpha-D-mannosyl)7-beta-D-mannosyl-diacetylchitobiosyl-L-asparagine, isoform C (protein) + mannose in the endoplasmic reticulum. (alpha-D-Glucosyl)-(alpha-D... hydrolysis, no gene assigned. MetaNetX MNXR101381.
- glucosyl-(alpha-D-mannosyl)7-beta-D-mannosyl-diacetylchitobiosyl-L-asparagine, isoform C (protein) + H2O → glucosyl-(alpha-D-mannosyl)6-beta-D-mannosyl-diacetylchitobiosyl-L-asparagine (protein) + mannose in the endoplasmic reticulum. mannosyl-oligosaccharide 1,2-alpha-mannosidase (EC 3.2.1.113), encoded by MAN1A1 or MAN1C1 or MAN1B1 or MAN1A2. MetaNetX MNXR101378.
- (alpha-D-Glucosyl)-(alpha-D-mannosyl)8-beta-D-mannosyl-diacetylchitobiosyl-L-asparagine (protein) + H2O → glucosyl-(alpha-D-mannosyl)7-beta-D-mannosyl-diacetylchitobiosyl-L-asparagine, isoform B (protein) + mannose in the endoplasmic reticulum. mannosyl-oligosaccharide 1,2-alpha-mannosidase (EC 3.2.1.113), encoded by MAN1A1 or MAN1C1 or MAN1B1 or MAN1A2. MetaNetX MNXR101379.
- glucosyl-(alpha-D-mannosyl)7-beta-D-mannosyl-diacetylchitobiosyl-L-asparagine, isoform B (protein) + H2O → glucosyl-(alpha-D-mannosyl)6-beta-D-mannosyl-diacetylchitobiosyl-L-asparagine (protein) + mannose in the endoplasmic reticulum. glucosyl-(alpha-D-mannosyl)7... hydrolysis, no gene assigned. MetaNetX MNXR101380.
- (alpha-D-Glucosyl)-(alpha-D-mannosyl)8-beta-D-mannosyl-diacetylchitobiosyl-L-asparagine (protein) + H2O → (alpha-D-mannosyl)8-beta-D-mannosyl-diacetylchitobiosyl-L-asparagine (protein) + glucose in the endoplasmic reticulum. (alpha-D-Glucosyl)-(alpha-D... hydrolysis, no gene assigned. MetaNetX MNXR101511.
- (alpha-D-mannosyl)8-beta-D-mannosyl-diacetylchitobiosyl-L-asparagine (protein) + H2O → (alpha-D-mannosyl)7-beta-D-mannosyl-diacetylchitobiosyl-L-asparagine, isoform B (protein) + mannose in the endoplasmic reticulum. mannosyl-oligosaccharide 1,2-alpha-mannosidase (EC 3.2.1.113), encoded by MAN1A1 or MAN1C1 or MAN1B1 or MAN1A2. MetaNetX MNXR101652.
- dolichyl-diphosphate + H2O → dolichyl-phosphate + H+ + Pi in the endoplasmic reticulum. Dolichyl-diphosphate phosphohydrolase (EC 3.6.1.43), encoded by DOLPP1. Rhea 14385; KEGG R01004; MetaNetX MNXR147121.
- dolichyl-D-glucosyl-phosphate + H2O → dolichyl-phosphate + glucose + H+ in the endoplasmic reticulum. dolichyl-D-glucosyl-phosphate hydrolysis, no gene assigned. KEGG R01006; MetaNetX MNXR147124.
- dolichyl-phosphate + UDP-N-acetylglucosamine → N-acetyl-D-glucosaminyldiphosphodolichol + UMP in the cytosol. dolichyl-phosphate N-acetylglucosaminephosphotransferase (dolichyl-phosphate) (EC 2.7.8.15), encoded by DPAGT1. KEGG R05969; MetaNetX MNXR147127.
- N-acetyl-D-glucosaminyldiphosphodolichol + UDP-N-acetylglucosamine → H+ + N,N-chitobiosyldiphosphodolichol + UDP in the cytosol. N-acetylglucosaminyldiphosphodolichol N-acetylglucosaminyltransferase (EC 2.4.1.141), encoded by ALG13 or ALG14. KEGG R05970; MetaNetX MNXR145028.
- GDP-mannose + N,N-chitobiosyldiphosphodolichol → beta-D-mannosyldiacetylchitobiosyldiphosphodolichol + GDP + H+ in the cytosol. ALG1 chitobiosyldiphosphodolichol beta-mannosyltransferase (GDP-mannose) (EC 2.4.1.142), encoded by ALG1. KEGG R05972; MetaNetX MNXR148774.
- beta-D-mannosyldiacetylchitobiosyldiphosphodolichol + GDP-mannose → alpha-D-mannosyl-beta-D-mannosyl-diacetylchitobiosyldiphosphodolichol + GDP + H+ in the cytosol. GDPmannose:glycolipid 1,3-alpha-D-mannosyltransferase (EC 2.4.1.132), encoded by ALG2. Rhea 29515; KEGG R05002; MetaNetX MNXR149100.
- alpha-D-mannosyl-beta-D-mannosyl-diacetylchitobiosyldiphosphodolichol + GDP-mannose → G00005 + GDP + H+ in the cytosol. ALG2 alpha-1,3/1,6-mannosyltransferase (EC 2.4.1.257), encoded by ALG2. Rhea 29519; KEGG R06238; MetaNetX MNXR110084.
- G00005 + GDP-mannose → G10526 + GDP + H+ in the cytosol. GDP-mannose:glycolipid 1,2-alpha-D-mannosyltransferase (EC 2.4.1.131), encoded by ALG11. Rhea 29523; KEGG R06127; MetaNetX MNXR110030.
- G10526 + GDP-mannose → G00006 + GDP + H+ in the cytosol. GDP-mannose:glycolipid 1,2-alpha-D-mannosyltransferase (EC 2.4.1.131), encoded by ALG11. KEGG R06128; MetaNetX MNXR110031.
- dolichyl-phosphate + GDP-mannose → dolichyl-phosphate-D-mannose + GDP in the cytosol. GDPmannose:dolichyl-phosphate O-beta-D-mannosyltransferase (EC 2.4.1.83), encoded by (DPM1 and DPM2 and DPM3) or ALG12. Rhea 21184; KEGG R01009; MetaNetX MNXR147131.
- dolichyl-diphosphate + H2O → dolichyl-phosphate + H+ + Pi in the cytosol. Dolichyl-diphosphate phosphohydrolase (EC 3.6.1.43), encoded by DOLPP1. Rhea 14385; KEGG R01004; MetaNetX MNXR147121.
- dolichyl-phosphate-D-mannose + G00006 → dolichyl-phosphate + G10595 + H+ in the endoplasmic reticulum. ALG3 alpha-1,3-mannosyltransferase (dolichyl-phosphate-D-mannose) (EC 2.4.1.258), encoded by ALG3. Rhea 29527; KEGG R06258; MetaNetX MNXR110092.
- dolichyl-phosphate-D-mannose + G10595 → dolichyl-phosphate + G10596 + H+ in the endoplasmic reticulum. dolichyl-P-Man:Man6GlcNAc2-PP-dolichol alpha-1,2-mannosyltransferase (EC 2.4.1.259), encoded by (DPM1 and DPM2 and DPM3) or ALG9. Rhea 29531; KEGG R06259; MetaNetX MNXR110093.
- dolichyl-phosphate-D-mannose + G10596 → dolichyl-phosphate + G10597 + H+ in the endoplasmic reticulum. dolichyl-P-Man:Man7GlcNAc2-PP-dolichol alpha-1,6-mannosyltransferase (EC 2.4.1.260), encoded by ALG12 or ALG3. Rhea 29535; KEGG R06260; MetaNetX MNXR110094.
- dolichyl-phosphate-D-mannose + G10597 → dolichyl-phosphate + G00007 + H+ in the endoplasmic reticulum. ALG9 alpha-1,2-mannosyltransferase (dolichyl-phosphate-D-mannose) (EC 2.4.1.261), encoded by ALG9. Rhea 29539; KEGG R06261; MetaNetX MNXR110095.
- (alpha-D-Glucosyl)3-(alpha-D-mannosyl)8-beta-D-mannosyl-diacetylchitobiosyl-L-asparagine (protein) + 4 H2O → (alpha-D-mannosyl)7-beta-D-mannosyl-diacetylchitobiosyl-L-asparagine, isoform A (protein) + 3 glucose + mannose in the Golgi apparatus. (alpha-D-Glucosyl)3-(alpha-D... hydrolysis, no gene assigned. MetaNetX MNXR97928.
- (alpha-D-Glucosyl)2-(alpha-D-mannosyl)8-beta-D-mannosyl-diacetylchitobiosyl-L-asparagine (protein) + 3 H2O → (alpha-D-mannosyl)7-beta-D-mannosyl-diacetylchitobiosyl-L-asparagine, isoform A (protein) + 2 glucose + mannose in the Golgi apparatus. (alpha-D-Glucosyl)2-(alpha-D... hydrolysis, no gene assigned. MetaNetX MNXR97927.
- (alpha-D-Glucosyl)-(alpha-D-mannosyl)8-beta-D-mannosyl-diacetylchitobiosyl-L-asparagine (protein) + 2 H2O → (alpha-D-mannosyl)7-beta-D-mannosyl-diacetylchitobiosyl-L-asparagine, isoform A (protein) + glucose + mannose in the Golgi apparatus. (alpha-D-Glucosyl)-(alpha-D... hydrolysis, no gene assigned. MetaNetX MNXR97926.
- glucosyl-(alpha-D-mannosyl)7-beta-D-mannosyl-diacetylchitobiosyl-L-asparagine, isoform C (protein) + 2 H2O → (alpha-D-mannosyl)6-beta-D-mannosyl-diacetylchitobiosyl-L-asparagine (protein) (C) + glucose + mannose in the Golgi apparatus. glucosyl-(alpha-D-mannosyl)7... hydrolysis, no gene assigned. MetaNetX MNXR97929.
- glucosyl-(alpha-D-mannosyl)7-beta-D-mannosyl-diacetylchitobiosyl-L-asparagine, isoform B (protein) + 2 H2O → (alpha-D-mannosyl)6-beta-D-mannosyl-diacetylchitobiosyl-L-asparagine (protein) (B2) + glucose + mannose in the Golgi apparatus. glucosyl-(alpha-D-mannosyl)7... hydrolysis, no gene assigned. MetaNetX MNXR97930.
- glucosyl-(alpha-D-mannosyl)6-beta-D-mannosyl-diacetylchitobiosyl-L-asparagine (protein) + 2 H2O → (alpha-D-mannosyl)5-beta-D-mannosyl-diacetylchitobiosyl-L-asparagine (protein) (B1) + glucose + mannose in the Golgi apparatus. glucosyl-(alpha-D-mannosyl)6... hydrolysis, no gene assigned. MetaNetX MNXR97931.
- (alpha-D-mannosyl)8-beta-D-mannosyl-diacetylchitobiosyl-L-asparagine (protein) + H2O → (alpha-D-mannosyl)7-beta-D-mannosyl-diacetylchitobiosyl-L-asparagine, isoform A (protein) + mannose in the Golgi apparatus. mannosyl-oligosaccharide 1,2-alpha-mannosidase (EC 3.2.1.113), encoded by MAN1A1 or MAN1C1 or MAN1B1 or MAN1A2. MetaNetX MNXR101651.
- (alpha-D-mannosyl)8-beta-D-mannosyl-diacetylchitobiosyl-L-asparagine (protein) + H2O → (alpha-D-mannosyl)7-beta-D-mannosyl-diacetylchitobiosyl-L-asparagine, isoform C (protein) + mannose in the Golgi apparatus. mannosyl-oligosaccharide 1,2-alpha-mannosidase (EC 3.2.1.113), encoded by MAN1A1 or MAN1C1 or MAN1B1 or MAN1A2. MetaNetX MNXR101653.
- (alpha-D-mannosyl)7-beta-D-mannosyl-diacetylchitobiosyl-L-asparagine, isoform C (protein) + H2O → (alpha-D-mannosyl)6-beta-D-mannosyl-diacetylchitobiosyl-L-asparagine (protein) (C) + mannose in the Golgi apparatus. mannosyl-oligosaccharide 1,2-alpha-mannosidase (EC 3.2.1.113), encoded by MAN1A1 or MAN1C1 or MAN1B1 or MAN1A2. MetaNetX MNXR101650.
- (alpha-D-mannosyl)7-beta-D-mannosyl-diacetylchitobiosyl-L-asparagine, isoform B (protein) + H2O → (alpha-D-mannosyl)6-beta-D-mannosyl-diacetylchitobiosyl-L-asparagine (protein) (B1) + mannose in the Golgi apparatus. mannosyl-oligosaccharide 1,2-alpha-mannosidase (EC 3.2.1.113), encoded by MAN1A1 or MAN1C1 or MAN1B1 or MAN1A2. MetaNetX MNXR101647.
- (alpha-D-mannosyl)6-beta-D-mannosyl-diacetylchitobiosyl-L-asparagine (protein) (B1) + H2O → (alpha-D-mannosyl)5-beta-D-mannosyl-diacetylchitobiosyl-L-asparagine (protein) (B1) + mannose in the Golgi apparatus. mannosyl-oligosaccharide 1,2-alpha-mannosidase (EC 3.2.1.113), encoded by MAN1A1 or MAN1C1 or MAN1B1 or MAN1A2. MetaNetX MNXR101641.
- (alpha-D-mannosyl)7-beta-D-mannosyl-diacetylchitobiosyl-L-asparagine, isoform B (protein) + H2O → (alpha-D-mannosyl)6-beta-D-mannosyl-diacetylchitobiosyl-L-asparagine (protein) (B2) + mannose in the Golgi apparatus. mannosyl-oligosaccharide 1,2-alpha-mannosidase (EC 3.2.1.113), encoded by MAN1A1 or MAN1C1 or MAN1B1 or MAN1A2. MetaNetX MNXR101648.
- H2O + PA6 → 6-deoxy-L-galactose + de-Fuc form of PA6 in the extracellular. alpha-L-fucosidase (PA6) (EC 3.2.1.51), encoded by FUCA2 or FUCA1. MetaNetX MNXR99684.
- H2O + PA6 → 6-deoxy-L-galactose + de-Fuc form of PA6 in the lysosome. alpha-L-fucosidase (PA6) (EC 3.2.1.51), encoded by FUCA2 or FUCA1. MetaNetX MNXR99684.
- de-Fuc form of PA6 + H2O → [protein]-L-asparagine + de-Fuc form of PA6 (wo peptide linkage) in the lysosome. aspartylglucosaminidase (de-Fuc form of PA6) (EC 3.5.1.26), encoded by AGA. MetaNetX MNXR100045.
- de-Fuc form of PA6 (wo peptide linkage) + H2O → de-Fuc, GlcNAc removed PA6 (wo peptide linkage) + N-acetylglucosamine in the lysosome. endo-beta-N-acetylglucosaminidase (de-Fuc form of PA6 (wo peptide linkage)) (EC 3.2.1.96), encoded by ENGASE. MetaNetX MNXR97919.
- de-Fuc, GlcNAc removed PA6 (wo peptide linkage) + 2 H2O → l2n2m2mn + 2 N-acetylneuraminate in the lysosome. carboxypeptidase C (de-Fuc, GlcNAc removed PA6 (wo peptide linkage)) (EC 3.4.16.5, 3.2.1.18, 3.2.1.23), encoded by CTSA or NEU2 or NEU3 or GLB1 or NEU4 or NEU1. MetaNetX MNXR104385.
- 2 H2O + l2n2m2mn → 2 galactose + n2m2mn in the lysosome. N-acetylgalactosamine-6-sulfatase (l2n2m2mn) (EC 3.1.6.4, 3.2.1.18, 3.2.1.23, 3.4.16.5), encoded by CTSA and GALNS and GLB1 and NEU1. MetaNetX MNXR99944.
- 2 H2O + n2m2mn → (alpha-D-mannosyl)2-beta-D-mannosyl-N-acetylglucosamine + 2 N-acetylglucosamine in the lysosome. beta-N-acetylhexosaminidase (n2m2mn) (EC 3.2.1.52), encoded by HEXB or HEXD or HEXA. MetaNetX MNXR95629.
- (alpha-D-mannosyl)2-beta-D-mannosyl-N-acetylglucosamine + 2 H2O → beta-1,4-mannose-N-acetylglucosamine + 2 mannose in the lysosome. alpha-mannosidase ((alpha-D-mannosyl)2-beta-D-mannosyl-N-acetylglucosamine) (EC 3.2.1.24), encoded by MAN2B2 or MAN2B1 or MAN2C1. MetaNetX MNXR96148.
- beta-1,4-mannose-N-acetylglucosamine + H2O → mannose + N-acetylglucosamine in the lysosome. mannosidase beta (beta-1,4-mannose-N-acetylglucosamine) (EC 3.2.1.25), encoded by MANBA. MetaNetX MNXR96372.
- H2O + n2m2nmasn → [protein]-L-asparagine + n2m2nm in the lysosome. aspartylglucosaminidase (n2m2nmasn) (EC 3.5.1.26), encoded by AGA. MetaNetX MNXR100043.
- H2O + n2m2nm → n2m2nmn + N-acetylglucosamine in the lysosome. endo-beta-N-acetylglucosaminidase (n2m2nm) (EC 3.2.1.96), encoded by ENGASE. MetaNetX MNXR97920.
- 3 H2O + n2m2nmn → (alpha-D-mannosyl)2-beta-D-mannosyl-N-acetylglucosamine + 3 N-acetylglucosamine in the lysosome. beta-N-acetylhexosaminidase (n2m2nmn) (EC 3.2.1.52), encoded by HEXB or HEXD. MetaNetX MNXR95627.
- farnesyl-PP + isopentenyl-pPP → PPi + trans,trans,cis-geranyl-geranyl-pp in the cytosol. tetrahydrofolate synthase (farnesyl-PP) (EC 6.3.2.17), no gene assigned. MetaNetX MNXR198629.

Subsystem: N-glycan metabolism